One subsystem of Path2Models BMID000000142568, a genome-scale metabolic model of Bacillus sp. JS: 24 reactions and 13 genes.
The model assigns no subsystems; reactions are grouped by the KEGG pathway of their KEGG reaction, so a group may be only a fragment of its pathway. Arrows are two-way because the pipeline did not curate directions.

- H2O + citraconate(2-) ⇌ D-erythro-3-methylmalate(2-) in the intracellular. R03898 (EC 4.2.1.35), encoded by MY9_2811 or MY9_2812.
- NADH(2-) + CO(2) + 2-oxobutanoate ⇌ D-erythro-3-methylmalate(2-) + NAD(+) in the intracellular. (2R,3S)-3-methylmalate:NAD+ oxidoreductase (EC 1.1.1.85, 1.1.1.n5), encoded by MY9_2813.
- H(+) + NADH(2-) + NH4(+) + 4-methyl-2-oxopentanoate ⇌ L-leucine zwitterion + H2O + NAD(+) in the intracellular. L-leucine:NAD+ oxidoreductase (deaminating) (EC 1.4.1.9), encoded by MY9_2426 or MY9_0240 or MY9_3967.
- 4-methyl-2-oxopentanoate + L-glutamate ⇌ L-leucine zwitterion + 2-oxoglutarate in the intracellular. L-Leucine:2-oxoglutarate aminotransferase (EC 2.6.1.42, 2.6.1.6, 2.6.1.67), encoded by MY9_0240 or MY9_3967 or MY9_2426.
- 3-methyl-2-oxobutanoate + L-glutamate ⇌ L-valine zwitterion + 2-oxoglutarate in the intracellular. L-Valine:2-oxoglutarate aminotransferase (EC 2.6.1.42, 2.6.1.6), encoded by MY9_0240 or MY9_3967 or MY9_2426.
- 2-oxoglutarate + L-isoleucine zwitterion ⇌ (S)-3-methyl-2-oxovalerate + L-glutamate in the intracellular. L-Isoleucine:2-oxoglutarate aminotransferase (EC 2.6.1.42, 2.6.1.67), encoded by MY9_0240 or MY9_3967 or MY9_2426.
- H2O + (S)-3-methyl-2-oxovalerate ⇌ (2R,3R)-2,3-dihydroxy-3-methylpentanoate in the intracellular. (R)-2,3-Dihydroxy-3-methylpentanoate hydro-lyase (EC 4.2.1.9), encoded by MY9_2189.
- H(+) + (R)-3-hydroxy-3-methyl-2-oxopentanoate + NADPH ⇌ (2R,3R)-2,3-dihydroxy-3-methylpentanoate + NADP(+) in the intracellular. (R)-2,3-Dihydroxy-3-methylpentanoate:NADP+ oxidoreductase (isomerizing) (EC 1.1.1.86), encoded by MY9_2815.
- H(+) + 3-hydroxy-3-methyl-2-oxobutanoate + NADPH ⇌ NADP(+) + 2,3-dihydroxy-3-methylbutanoate in the intracellular. (R)-2,3-Dihydroxy-3-methylbutanoate:NADP+ oxidoreductase (isomerizing) (EC 1.1.1.86), encoded by MY9_2815.
- 2,3-dihydroxy-3-methylbutanoate ⇌ H2O + 3-methyl-2-oxobutanoate in the intracellular. 2,3-Dihydroxy-3-methylbutanoate hydro-lyase (EC 4.2.1.9), encoded by MY9_2189.
- H2O + acetyl-CoA(4-) + 3-methyl-2-oxobutanoate ⇌ H(+) + CoA + (2S)-2-isopropylmalate(2-) in the intracellular. acetyl-CoA:3-methyl-2-oxobutanoate C-acetyltransferase (thioester-hydrolysing, carboxymethyl-forming) (EC 2.3.3.13, 4.1.3.12), encoded by MY9_2814.
- (2S)-2-isopropylmalate(2-) ⇌ 2-isopropylmaleate(2-) + H2O in the intracellular. 2-Isopropylmalate hydro-lyase (EC 4.2.1.33), encoded by MY9_2811 or MY9_2812.
- (2R,3S)-3-isopropylmalate(2-) ⇌ 2-isopropylmaleate(2-) + H2O in the intracellular. 3-Isopropylmalate hydro-lyase (EC 4.2.1.33), encoded by MY9_2811 or MY9_2812.
- H(+) + NADH(2-) + NH4(+) + 3-methyl-2-oxobutanoate ⇌ L-valine zwitterion + H2O + NAD(+) in the intracellular. L-Valine:NAD+ oxidoreductase(deaminating) (EC 1.4.1.23, 1.4.1.9), encoded by MY9_2426 or MY9_0240 or MY9_3967.
- H(+) + NADH(2-) + (2S)-2-isopropyl-3-oxosuccinate(2-) ⇌ NAD(+) + (2R,3S)-3-isopropylmalate(2-) in the intracellular. 3-Isopropylmalate:NAD+ oxidoreductase (EC 1.1.1.85), encoded by MY9_2813.
- H2O + L-isoleucine zwitterion + NAD(+) ⇌ H(+) + NADH(2-) + NH4(+) + (S)-3-methyl-2-oxovalerate in the intracellular. L-Isoleucine:NAD+ oxidoreductase(deaminating) (EC 1.4.1.9), encoded by MY9_2426 or MY9_0240 or MY9_3967.
- NH4(+) + 2-oxobutanoate ⇌ L-threonine zwitterion in the intracellular. L-threonine ammonia-lyase (2-oxobutanoate-forming) (EC 4.3.1.19), encoded by MY9_2181.
- 3-methyl-2-oxobutanoate + L-alanine zwitterion ⇌ L-valine zwitterion + pyruvate in the intracellular. L-Valine:pyruvate aminotransferase (EC 2.6.1.66), encoded by MY9_0240 or MY9_2426 or MY9_3967.
- H(+) + 2-oxobutanoate + pyruvate ⇌ (S)-2-hydroxy-2-ethyl-3-oxobutanoate + CO(2) in the intracellular. pyruvate:2-oxobutanoate acetaldehydetransferase (decarboxylating) (EC 2.2.1.6, 4.1.3.18), encoded by MY9_2816 or MY9_2817 or MY9_3660.
- (S)-2-hydroxy-2-ethyl-3-oxobutanoate ⇌ (R)-3-hydroxy-3-methyl-2-oxopentanoate in the intracellular. (S)-2-Aceto-2-hydroxybutanoate:NADP+ oxidoreductase (isomerizing) (EC 1.1.1.86, 5.4.99.3), encoded by MY9_2815.
- H(+) + 2 pyruvate ⇌ CO(2) + 2-acetyllactate in the intracellular. pyruvate:pyruvate acetaldehydetransferase (decarboxylating) (EC 2.2.1.6, 4.1.3.18), encoded by MY9_2816 or MY9_2817 or MY9_3660.
- 3-hydroxy-3-methyl-2-oxobutanoate ⇌ 2-acetyllactate in the intracellular. 2-Acetolactate methylmutase (EC 1.1.1.86, 5.4.99.3), encoded by MY9_2815.
- H(+) + (2S)-2-isopropyl-3-oxosuccinate(2-) ⇌ CO(2) + 4-methyl-2-oxopentanoate in the intracellular. R01652 (EC 1.1.1.85), encoded by MY9_2813.
- H2O + citraconate(2-) ⇌ D-citramalate(2-) in the intracellular. (R)-2-Methylmalate hydro-lyase (EC 4.2.1.35), encoded by MY9_2811 or MY9_2812.

Subsystem: Valine, leucine and isoleucine biosynthesis